combined_model (LewisLabUCSD/celegans_reconciliation): Pyrimidine metabolism
Organism: an organism or community that the file does not name
53 reactions and 44 genes.

1. hydrogen-carbonate:L-glutamine amido-ligase (ADP-forming, carbamate-phosphorylating) (RC00575)
   2 ATP + H2O + L-Glutamine + Bicarbonate → 2 ADP + 2 H+ + Phosphate + L-Glutamate + Carbamoyl phosphate  (cytosol)
   Genes: pyr-1

2. carbamoyl-phosphate:L-aspartate carbamoyltransferase (RC01397)
   L-Aspartate + Carbamoyl phosphate → H+ + Phosphate + N-Carbamoyl-L-aspartate  (cytosol)
   Genes: pyr-1

3. (S)-dihydroorotate amidohydrolase (RC01993)
   H2O + (S)-dihydroorotate ⇌ H+ + N-Carbamoyl-L-aspartate  (cytosol)
   Genes: pyr-1

4. (S)-dihydroorotate:quinone oxidoreductase (RM01868)
   Ubiquinone [mitochondrion] + (S)-dihydroorotate [cytosol] → Ubiquinol [mitochondrion] + Orotate [cytosol]
   Genes: dhod-1

5. Orotidine-5-phosphate:diphosphate phospho-alpha-D-ribosyl-transferase (RC01870)
   Diphosphate + orotidine-5-phosphate ⇌ 5-Phospho-alpha-D-ribose 1-diphosphate + Orotate  (cytosol)
   Genes: R12E2.11 or umps-1

6. UMP:diphosphate phospho-alpha-D-ribosyltransferase (RC00966)
   5-Phospho-alpha-D-ribose 1-diphosphate + Uracil → Diphosphate + UMP  (cytosol)
   Genes: C47B2.2

7. Uridine 5-monophosphate phosphohydrolase (RC00963)
   H2O + UMP → Phosphate + Uridine  (cytosol)
   Genes: F25B5.3 or Y10G11A.1 or Y71H10B.1

8. ATP:uridine 5-phosphotransferase (RC00964)
   ATP + Uridine → ADP + H+ + UMP  (cytosol)
   Genes: B0001.4 or F19B6.1

9. ATP:UMP phosphotransferase (RC00158)
   ATP + UMP ⇌ ADP + UDP  (cytosol)
   Genes: C29F7.3 or F40F8.1

10. Uridine:phosphate alpha-D-ribosyltransferase (RC01876)
   Phosphate + Uridine ⇌ alpha-D-Ribose 1-phosphate + Uracil  (cytosol)
   Genes: upp-1

11. 5,6-Dihydrouracil:NADP+ oxidoreductase (RC00978)
   Nicotinamide adenine dinucleotide phosphate + 5,6-dihydrouracil ⇌ H+ + Nicotinamide adenine dinucleotide phosphate - reduced + Uracil  (cytosol)
   Genes: dpyd-1

12. uracil hydro-lyase (RC01055)
   alpha-D-Ribose 5-phosphate + Uracil ⇌ H2O + Pseudouridine 5-phosphate  (cytosol)
   Genes: T24C12.3

13. deoxyuridine:orthophosphate 2-deoxy-D-ribosyltransferase (RC02484)
   Phosphate + Deoxyuridine ⇌ 2-Deoxy-D-ribose 1-phosphate + Uracil  (cytosol)
   Genes: K02D7.1 or upp-1

14. pseudouridine synthase (RC03020)
   Uridine → Pseudouridine  (cytosol)
   Genes: Y73B6BL.29 or pus-1

15. ATP:pseudouridine 5'-phosphotransferase; pseudouridine kinase (RC03315)
   ATP + Pseudouridine → ADP + H+ + Pseudouridine 5-phosphate  (cytosol)
   Genes: T24C12.3

16. orotidine-5-phosphate carboxy-lyase (UMP-forming) (RC00965)
   H+ + orotidine-5-phosphate → CO2 + UMP  (cytosol)
   Genes: R12E2.11 or umps-1

17. 5,6-Dihydrouracil amidohydrolase (RC02269)
   H2O + 5,6-dihydrouracil ⇌ H+ + N-Carbamoyl-beta-alanine  (cytosol)
   Genes: dhp-1 or dhp-2

18. N-Carbamoyl-beta-alanine amidohydrolase (RC00905)
   2 H+ + H2O + N-Carbamoyl-beta-alanine → CO2 + Ammonium + beta-Alanine  (cytosol)
   Genes: upb-1

19. UDP phosphohydrolase (RC00155)
   H2O + UDP → H+ + Phosphate + UMP  (cytosol)
   Genes: (ZK563.7 or apy-1) or mig-23 or uda-1

20. ATP:UDP phosphotransferase (RC00156)
   ATP + UDP ⇌ ADP + UTP  (cytosol)
   Genes: R05G6.5 or Y48G8AL.15 or ndk-1

21. Uridine triphosphate pyrophosphohydrolase (RC00662)
   H2O + UTP → H+ + Diphosphate + UMP  (cytosol)
   Genes: hap-1

22. UTP:ammonia ligase (ADP-forming) (RC00571)
   ATP + Ammonium + UTP → ADP + 2 H+ + Phosphate + CTP  (cytosol)
   Genes: ctps-1

23. ATP:CDP phosphotransferase (RC00570)
   ATP + CDP ⇌ ADP + CTP  (cytosol)
   Genes: R05G6.5 or Y48G8AL.15 or ndk-1

24. UTP:L-glutamine amido-ligase (ADP-forming) (RC00573)
   ATP + H2O + L-Glutamine + UTP → ADP + 2 H+ + Phosphate + L-Glutamate + CTP  (cytosol)
   Genes: ctps-1

25. ATP:CMP phosphotransferase (RC00512)
   ATP + CMP ⇌ ADP + CDP  (cytosol)
   Genes: C29F7.3 or F40F8.1

26. 2-Deoxycytidine diphosphate:oxidized-thioredoxin 2-oxidoreductase (RC02024)
   Reduced thioredoxin + CDP → H2O + Oxidized thioredoxin + dCDP  (cytosol)
   Genes: rnr-1 and rnr-2 and (F19G12.2 or F58F9.1)

27. ATP:dCDP phosphotransferase (RC02326)
   ATP + dCDP ⇌ ADP + dCTP  (cytosol)
   Genes: R05G6.5 or Y48G8AL.15 or ndk-1

28. ATP:dCMP phosphotransferase (RC01665)
   ATP + dCMP ⇌ ADP + dCDP  (cytosol)
   Genes: C29F7.3 or F40F8.1

29. NADPH:oxidized-thioredoxin oxidoreductase (RC02016)
   H+ + Nicotinamide adenine dinucleotide phosphate - reduced + Oxidized thioredoxin → Nicotinamide adenine dinucleotide phosphate + Reduced thioredoxin  (cytosol)
   Genes: trxr-1

30. 2-Deoxyuridine 5-diphosphate:oxidized-thioredoxin 2-oxidoreductase (RC02018)
   Reduced thioredoxin + UDP → H2O + Oxidized thioredoxin + dUDP  (cytosol)
   Genes: rnr-1 and rnr-2 and (F19G12.2 or F58F9.1)

31. ATP:dUMP phosphotransferase (RC02098)
   ATP + dUMP ⇌ ADP + dUDP  (cytosol)
   Genes: R53.2

32. ATP:dUDP phosphotransferase (RC02331)
   ATP + dUDP ⇌ ADP + dUTP  (cytosol)
   Genes: R05G6.5 or Y48G8AL.15 or ndk-1

33. dUTP nucleotidohydrolase (RC02100)
   H2O + dUTP → H+ + Diphosphate + dUMP  (cytosol)
   Genes: hap-1 or dut-1

34. 5,10-Methylenetetrahydrofolate:dUMP C-methyltransferase (RC02101)
   dUMP + 5,10-Methylenetetrahydrofolate → 7,8-Dihydrofolate + dTMP  (cytosol)
   Genes: tyms-1

35. ATP:dTMP phosphotransferase (RC02094)
   ATP + dTMP ⇌ ADP + dTDP  (cytosol)
   Genes: R53.2

36. ATP:dTDP phosphotransferase (RC02093)
   ATP + dTDP ⇌ ADP + dTTP  (cytosol)
   Genes: R05G6.5 or Y48G8AL.15 or ndk-1

37. Thymidylate 5-phosphohydrolase (RC01569)
   H2O + dTMP → Phosphate + Thymidine  (cytosol)
   Genes: F25B5.3 or Y10G11A.1 or Y71H10B.1

38. ATP:thymidine 5-phosphotransferase (RC01567)
   ATP + Thymidine → ADP + H+ + dTMP  (cytosol)
   Genes: thk-1

39. 2-Deoxyuridine 5-monophosphate phosphohydrolase (RC02102)
   H2O + dUMP → Phosphate + Deoxyuridine  (cytosol)
   Genes: F25B5.3 or Y10G11A.1 or Y71H10B.1

40. ATP:deoxyuridine 5-phosphotransferase (RC02099)
   ATP + Deoxyuridine → ADP + H+ + dUMP  (cytosol)
   Genes: thk-1

41. Cytidine-5-monophosphate phosphohydrolase (RC00511)
   H2O + CMP → Phosphate + Cytidine  (cytosol)
   Genes: F25B5.3 or Y10G11A.1 or Y71H10B.1

42. ATP:cytidine 5-phosphotransferase (RC00513)
   ATP + Cytidine → ADP + H+ + CMP  (cytosol)
   Genes: B0001.4 or F19B6.1

43. Cytidine aminohydrolase (RC01878)
   H+ + H2O + Cytidine → Ammonium + Uridine  (cytosol)
   Genes: cdd-1 or cdd-2

44. 2-Deoxycytidine 5-monophosphate phosphohydrolase (RC01664)
   H2O + dCMP → Phosphate + Deoxycytidine  (cytosol)
   Genes: F25B5.3 or Y10G11A.1 or Y71H10B.1

45. Deoxycytidine aminohydrolase (RC02485)
   H+ + H2O + Deoxycytidine → Ammonium + Deoxyuridine  (cytosol)
   Genes: cdd-1 or cdd-2

46. dCMP aminohydrolase (RC01663)
   H+ + H2O + dCMP → Ammonium + dUMP  (cytosol)
   Genes: ZK643.2

47. 5,6-Dihydrothymine:NADP+ oxidoreductase (RC01415)
   Nicotinamide adenine dinucleotide phosphate + 5,6-Dihydrothymine ⇌ H+ + Nicotinamide adenine dinucleotide phosphate - reduced + Thymine  (cytosol)
   Genes: dpyd-1

48. 5,6-Dihydrothymine amidohydrolase (RC03055)
   H2O + 5,6-Dihydrothymine ⇌ H+ + 3-Ureidoisobutyrate  (cytosol)
   Genes: dhp-1 or dhp-2

49. 3-Ureidoisobutyrate amidohydrolase (RC04666)
   2 H+ + H2O + 3-Ureidoisobutyrate → CO2 + Ammonium + D-3-Amino-isobutanoate  (cytosol)
   Genes: upb-1

50. NADPH:oxidized-thioredoxin oxidoreductase (RM02016)
   H+ + Nicotinamide adenine dinucleotide phosphate - reduced + Oxidized thioredoxin → Nicotinamide adenine dinucleotide phosphate + Reduced thioredoxin  (mitochondrion)
   Genes: trxr-1

51. hydrogen-carbonate:ammonia amido-ligase (ADP-forming, carbamate-phosphorylating) (RC07641)
   2 ATP + Ammonium + Bicarbonate → 2 ADP + 2 H+ + Phosphate + Carbamoyl phosphate  (cytosol)
   Genes: pyr-1

52. UDP-glucose glucophosphohydrolase (RC00287)
   H2O + UDPglucose → D-Glucose 1-phosphate + 2 H+ + UMP  (cytosol)
   Genes: C27A7.1 or C27A7.3

53. ATP:cytidine 5-phosphotransferase (RM00513)
   ATP + Cytidine → H+ + ADP + CMP  (mitochondrion)
   Genes: F19B6.1